One subsystem of blankName (saracardoso/Metabolic_Models), a genome-scale metabolic model of Homo sapiens: 455 reactions and 65 genes (part 3 of 3).

reaction | equation | compartment | EC | gene rule | PMID
RE3120R | (5Z,8Z,11Z,14Z,17Z)-eicosapentaenoyl-CoA + H+ + malonyl-CoA => CO2 + CoA + 3-oxo-docosa-7,10,13,16,19-all-cis-pentaenoyl-CoA | endoplasmic reticulum | 1.2.1.48 | ELOVL5 or ELOVL1 or ELOVL6 or ELOVL2 | 10970790
RE3121R | H+ + NADPH + 3-oxo-docosa-7,10,13,16,19-all-cis-pentaenoyl-CoA <=> NADP+ + 3(S)-hydroxy-docosa-7,10,13,16,19-all-cis-pentaenoyl-CoA | endoplasmic reticulum | 6.2.1.24 | ELOVL1 | 10970790
RE3122R | 3(S)-hydroxy-docosa-7,10,13,16,19-all-cis-pentaenoyl-CoA <=> H2O + 2-trans-7,10,13,16,19-all-cis-docosahexaenoyl-CoA | endoplasmic reticulum | 1.2.1.48 | ELOVL1 | 10970790
RE3119R | H+ + NADPH + 2-trans-7,10,13,16,19-all-cis-docosahexaenoyl-CoA <=> (7Z,10Z,13Z,16Z,19Z)-docosapentaenoyl-CoA + NADP+ | endoplasmic reticulum | 1.14.11.18 | ELOVL1 | 10970790
RE3147C | (4Z,7Z,10Z,13Z,16Z,19Z)-docosahexaenoyl-CoA + 3 H+ + NADPH => (7Z,10Z,13Z,16Z)-docosatetraenoyl-CoA + NADP+ | cytosol | - | - | 10970790 Closed in the default model.
RE3148C | (7Z,10Z,13Z,16Z)-docosatetraenoyl-CoA + malonyl-CoA => 3-oxo-tetracosa-9,12,15,18,21-all-cis-pentaenoyl-CoA + CO2 + CoA + H+ | cytosol | - | ELOVL5 or ELOVL4 or ELOVL6 or ELOVL2 | 10970790
RE3147R | (4Z,7Z,10Z,13Z,16Z,19Z)-docosahexaenoyl-CoA + 3 H+ + NADPH <=> (7Z,10Z,13Z,16Z)-docosatetraenoyl-CoA + NADP+ | endoplasmic reticulum | - | ELOVL1 | 10970790
RE3161R | H+ + linoleoyl-CoA + malonyl-CoA => CO2 + CoA + 3-oxoeicosa-cis,cis-11,14-dienoyl-CoA | endoplasmic reticulum | - | ELOVL5 or ELOVL1 or ELOVL6 or ELOVL2 | 10970790
RE3162R | H+ + NADPH + 3-oxoeicosa-cis,cis-11,14-dienoyl-CoA <=> NADP+ + (3S)-hydroxy-eicosa-cis,cis-11,14-dienoyl-CoA | endoplasmic reticulum | - | ELOVL1 | 10970790
RE3163R | (3S)-hydroxy-eicosa-cis,cis-11,14-dienoyl-CoA <=> H2O + trans,cis,cis-2,11,14-eicosatrienoyl-CoA | endoplasmic reticulum | - | ELOVL1 | 10970790
RE3164R | H+ + NADPH + trans,cis,cis-2,11,14-eicosatrienoyl-CoA <=> (11Z,14Z)-eicosadienoyl-CoA + NADP+ | endoplasmic reticulum | - | ELOVL1 | 10970790
RE3165R | dihomo-gamma-linolenoyl-CoA + H+ + malonyl-CoA => CO2 + CoA + 3-oxo-docosa-cis,cis,cis-10,13,16-trienoyl-CoA | endoplasmic reticulum | - | ELOVL5 or ELOVL1 or ELOVL6 or ELOVL2 | 10970790
RE3166R | H+ + NADPH + 3-oxo-docosa-cis,cis,cis-10,13,16-trienoyl-CoA <=> NADP+ + 3(S)-hydroxy-10,13,16-all-cis-docosatrienoyl-CoA | endoplasmic reticulum | 6.2.1.3 | ELOVL1 | 10970790
RE3167R | 3(S)-hydroxy-10,13,16-all-cis-docosatrienoyl-CoA <=> H2O + trans,cis,cis,cis-2,10,13,16-docosatetraenoyl-CoA | endoplasmic reticulum | 1.3.1.70 | ELOVL1 | 10970790
RE3168R | H+ + NADPH + trans,cis,cis,cis-2,10,13,16-docosatetraenoyl-CoA <=> 10,13,16-docosatrienoyl-CoA + NADP+ | endoplasmic reticulum | 2.3.1.16 | ELOVL1 | 10970790
Transport of 2-Methylcrotonoyl Coenzyme A into Cytosol | tiglyl-CoA [mitochondria] <=> tiglyl-CoA [cytosol] | several | - | DBI | 20511713, 11859412, 16908521, 8001684
Transport of (R)-3-Hydroxybutanoyl Coenzyme A into Cytosol | (R)-3-hydroxybutanoyl-CoA [mitochondria] <=> (R)-3-hydroxybutanoyl-CoA [cytosol] | several | - | DBI | 20511713, 11859412, 16908521, 8001684
Transport of Decenoyl Carnitine into Extra Cellular Space | Decenoyl Carnitine [cytosol] => Decenoyl Carnitine [extracellular] | several | - | - | 19720082 Closed in the default model.
Transport of Butyryl Carnitine into the Extra Cellular Space | O-butanoylcarnitine [cytosol] => O-butanoylcarnitine [extracellular] | several | 1.1.1.62 | - | 19720082 Closed in the default model.
Transport of Octenoyl Carnitine into the Extra Cellular Space | Octenoyl Carnitine [cytosol] => Octenoyl Carnitine [extracellular] | several | - | - | 12828998 Closed in the default model.
Transport of Octanoyl Carnitine into the Extra Cellular Space | L-octanoylcarnitine [cytosol] => L-octanoylcarnitine [extracellular] | several | - | - | 19720082 Closed in the default model.
Transport of Decanoate (N-C10:0) into the E.R. by Diffusion | decanoic acid [cytosol] <=> decanoic acid [endoplasmic reticulum] | several | - | - | 20086080, 16829065, 19801636, 10446294
Fatty Acid Omega Oxidation (Mc10->W-Ohmc10), Endoplasmatic Reticulum | H+ + NADPH + O2 + decanoic acid => H2O + NADP+ + W-Hydroxydecanoicacid | endoplasmic reticulum | - | CYP4F2 and CYP4F3 | -
Transport of W-Hydroxydecanoic Acid by Diffusion | W-Hydroxydecanoicacid [endoplasmic reticulum] <=> W-Hydroxydecanoicacid [cytosol] | several | - | - | 10331655, 11478366
Fatty Acid Omega Oxidation (W-Ohmc10->Dc10) | H2O + 2 NAD+ + W-Hydroxydecanoicacid => 3 H+ + 2 NADH + Sebacicacid | cytosol | - | ALDH3A2 and ADH5 | -
Activation of Sebacic Acidd | ATP + CoA + Sebacicacid => AMP + PPi + Sebacoyl Coenzyme A | cytosol | - | - | 16103133 Closed in the default model.
Transport of Sebacic Acid into Cytosol (Diffusion) | Sebacicacid [peroxisome] <=> Sebacicacid [cytosol] | several | - | - | 20086080, 16829065, 19801636, 10446294
Transport of Dodecenoyl Carnitine into Extra Cellular Space | Dodecenoyl Carnitine [cytosol] => Dodecenoyl Carnitine [extracellular] | several | - | - | 20026021 Closed in the default model.
Transport of Decadienoyl Carnitine into the Extra Cellular Space | Decadienoyl Carnitine [cytosol] => Decadienoyl Carnitine [extracellular] | several | - | - | 21215187 Closed in the default model.
Absorption Or Uptake of 13-Docosenoic Acid into Cells | ATP [cytosol] + cis-erucic acid [extracellular] + CoA [cytosol] => AMP [cytosol] + PPi [cytosol] + 13-Docosenoyl Coenzyme A [cytosol] | several | - | SLC27A5 or SLC27A6 or SLC27A1 or SLC27A2 or SLC27A3 or SLC27A4 | 16868315, 17901542, 16357361, 17495600
Transport of Docosanoic Acid by Diffusion | behenic acid [cytosol] <=> behenic acid [endoplasmic reticulum] | several | - | - | 10331655, 11478365
Fatty Acid Omega Oxidation by Hydroxylases (C22->C22Dc), Endoplasmatic Reticulum | behenic acid + 2 H+ + 3 NADPH + 3 O2 => 4 H2O + 3 NADP+ + Docosanedioicacid | endoplasmic reticulum | - | CYP4F2 and CYP4F3 | 15716582, 19783438 Closed in the default model.
Transport of Docosanedioic Acid by Diffusion | Docosanedioicacid [endoplasmic reticulum] => Docosanedioicacid [cytosol] | several | - | - | 10331655, 11478366 Closed in the default model.
Excretion of Docosanedioic Acid | Docosanedioicacid [cytosol] <=> Docosanedioicacid [extracellular] | several | - | - | 15716582
Fatty Acid Omega Oxidation (C22->W-Ohc22), Endoplasmatic Reticulum | behenic acid + NADPH + O2 => H2O + NADP+ + W-Hydroxydocosanoicacid | endoplasmic reticulum | - | CYP4F2 and CYP4F3 | 15716582, 19783438
Transport of W-Hydroxydocosanoic Acid by Diffusion | W-Hydroxydocosanoicacid [endoplasmic reticulum] <=> W-Hydroxydocosanoicacid [cytosol] | several | - | - | 10331655, 11478366
Fatty Acid Omega Oxidation (W-Ohc22->C22Dc) | H2O + 2 NAD+ + W-Hydroxydocosanoicacid => 2 H+ + 2 NADH + Docosanedioicacid | cytosol | - | ALDH3A2 and ADH5 | 15716582
Fatty Acid Beta Oxidation (C10:1->C8:0), Peroxisomal | (2E)-decenoyl-CoA + CoA + H2O + NAD+ => acetyl-CoA + H+ + NADH + octanoyl-CoA | peroxisome | - | ACAA1 and EHHADH and HSD17B4 | 20558530
Fatty Acid Beta Xoidation (C12:1->C10), Peroxisomal | (2E)-dodecenoyl-CoA + CoA + H2O + NAD+ => acetyl-CoA + decanoyl-CoA + H+ + NADH | peroxisome | - | ACAA1 and EHHADH and HSD17B4 | 10709653, 11296696, 11330072, 16766224
Fatty Acid Alpha Oxidation (2-Hydroxyphytanoyl Coenzyme A) (NADP), Peroxisomal | 2-hydroxyphytanoyl-CoA + H2O + NADP+ => formyl-CoA + 2 H+ + NADPH + pristanic acid | peroxisome | - | ALDH3A2 and HACL1 | 11356164, 8144536
Fatty Acid Alpha Oxidation (2-Hydroxyphytanoyl Coenzyme A) (NAD), Peroxisomal | 2-hydroxyphytanoyl-CoA + H2O + NAD+ => formyl-CoA + 2 H+ + NADH + pristanic acid | peroxisome | - | ALDH3A2 and HACL1 | 11591435
Fatty Acid Omega Oxidation (C16->W-Ohc16), Endoplasmatic Reticulum | H+ + NADPH + O2 + palmitate => H2O + NADP+ + 16-hydroxyhexadecanoic acid | endoplasmic reticulum | - | CYP4F2 and CYP4F3 | 4703570, 9827430, 15060085 Closed in the default model.
Transport of W-Hydroxypalmitic Acid by Diffusion | 16-hydroxyhexadecanoic acid [endoplasmic reticulum] => 16-hydroxyhexadecanoic acid [cytosol] | several | - | - | 10331655, 11478366 Closed in the default model.
Fatty Acid Omega Oxidation (W-Ohc16->C16Dc) | 16-hydroxyhexadecanoic acid + H2O + 2 NAD+ => 3 H+ + 2 NADH + Hexadecanediocacid | cytosol | - | ALDH3A2 and ADH5 | 15060085, 4062873
Transport of Hexadecanedioc Acid by Diffusion | Hexadecanediocacid [cytosol] <=> Hexadecanediocacid [endoplasmic reticulum] | several | - | - | 10331655, 11478366
Fatty Acid Activation (C16Dc), Endoplasmatic Reticulum | ATP + CoA + Hexadecanediocacid => AMP + PPi + Hexadecanedioyl Coenzyme A | endoplasmic reticulum | - | ACSL5 | 15060085, 4062873
Transport of Hexadecanedioyl Coa | Hexadecanedioyl Coenzyme A [endoplasmic reticulum] <=> Hexadecanedioyl Coenzyme A [cytosol] | several | - | DBI | 20511713, 11859412, 16908521, 8001684
Transport of Hexadecanedioyl Coa | Hexadecanedioyl Coenzyme A [endoplasmic reticulum] => Hexadecanedioyl Coenzyme A [peroxisome] | several | - | DBI | 20511713, 11859412, 16908521, 8001684
Fatty Acid Beta Oxidation (C16Dc->C14Dc), Peroxisomal | CoA + H2O + NAD+ + O2 + Hexadecanedioyl Coenzyme A => acetyl-CoA + H+ + H2O2 + NADH + Tetradecanedioyl Coenzyme A | peroxisome | - | ACAA1 and EHHADH and HSD17B4 and ACOX1 | 15060085, 9827430
Fatty Acid Beta Oxidation (C14Dc->C12Dc), Peroxisomal | CoA + H2O + NAD+ + O2 + Tetradecanedioyl Coenzyme A => acetyl-CoA + H+ + H2O2 + NADH + Dodecanedioyl Coenzyme A | peroxisome | - | ACAA1 and EHHADH and HSD17B4 and ACOX1 | 15060085, 9827430, 12651823
Thioesterification of Dodecanedioyl Coenzyme A for Release into Cytosol | H2O + Dodecanedioyl Coenzyme A => CoA + H+ + Dodecanedioic Acid | peroxisome | - | ACOT8 | 15007068, 18538142, 16141203
Transport of Dodecanedioic Acid by Diffusion | Dodecanedioic Acid [peroxisome] <=> Dodecanedioic Acid [cytosol] | several | - | - | 20086080, 16829065, 19801636, 10446294
Activation of Dodecanedioic Acid | ATP + CoA + Dodecanedioic Acid => AMP + PPi + Dodecanedioyl Coenzyme A | cytosol | - | - | 16103133 Closed in the default model.
Fatty Acid Beta Oxidation (C12Dc->C10Dc), Peroxisomal | CoA + H2O + NAD+ + O2 + Dodecanedioyl Coenzyme A => acetyl-CoA + H+ + H2O2 + NADH + Sebacoyl Coenzyme A | peroxisome | - | ACAA1 and EHHADH and HSD17B4 and ACOX1 | 15060085, 9827430, 20543534
Fatty Acid Beta Oxidation (C10Dc->C8Dc) | CoA + H2O + NAD+ + O2 + Sebacoyl Coenzyme A => acetyl-CoA + H+ + H2O2 + NADH + Suberyl Coenzyme A | peroxisome | - | ACAA1 and EHHADH and HSD17B4 and ACOX1 | 15060085, 9827430
Fatty Acid Beta Oxidation (C8Dc->C6Dc), Peroxisomal | CoA + H2O + NAD+ + O2 + Suberyl Coenzyme A => acetyl-CoA + H+ + H2O2 + NADH + Adipoyl Coenzyme A | peroxisome | - | ACAA1 and EHHADH and HSD17B4 and ACOX1 | 15060085, 9827430
Production of Adipoyl Carnitine | L-carnitine + Adipoyl Coenzyme A <=> CoA + Adipoyl Carnitine | peroxisome | - | CROT | 15060085, 18264800, 20560540
Thioesterification of Adipoyl Coenzyme A for Release into Cytosol | H2O + Adipoyl Coenzyme A => CoA + H+ + Adipic Acid | peroxisome | - | ACOT8 | 15007068, 18538142, 16141203
Transport into Cytosol (Diffusion) | Adipic Acid [peroxisome] <=> Adipic Acid [cytosol] | several | - | - | 20086080, 16829065, 19801636, 10446294
Activation of Adipic Acid for Formation of Adipoyl Carnitine | ATP + CoA + Adipic Acid => AMP + PPi + Adipoyl Coenzyme A | cytosol | - | - | 16103133 Closed in the default model.
Fatty Acid Beta Oxidation (C6Dc->C4Dc), Peroxisomal | CoA + H2O + NAD+ + O2 + Adipoyl Coenzyme A => acetyl-CoA + H+ + H2O2 + NADH + succinyl-CoA | peroxisome | - | ACAA1 and EHHADH and HSD17B4 and ACOX1 | 15060085, 9827430
Production of Succinyl Carnitine | L-carnitine + succinyl-CoA <=> CoA + Succinyl Carnitine | peroxisome | - | CROT | 15060085, 18264800, 20560540
Thioesterification of Succinyl Coenzyme A for Release into Cytosol | H2O + succinyl-CoA => CoA + H+ + succinate | peroxisome | - | ACOT8 or ACOT4 | 15007068, 18538142, 16141203
Formation of 3-Hydroxy-Adipoyl Coa | H2O + O2 + Adipoyl Coenzyme A => H2O2 + 3-Hydroxy-Adipoyl Coenzyme A | peroxisome | 1.3.3.6, 4.2.1.17 | (EHHADH and ACOX1) or (ECH1 and ACOX1) | 2739576
Formation of 3-Hydroxy-Adipate | H2O + 3-Hydroxy-Adipoyl Coenzyme A => CoA + H+ + 3-Hydroxy-Adipate | peroxisome | - | - | 2739576
Thioesterification of Suberyl Coenzyme A for Release into Cytosol | H2O + Suberyl Coenzyme A => CoA + H+ + Suberic Acid | peroxisome | - | ACOT8 | 15007068, 18538142, 16141203
Transport of Suberic Acid into Cytosol (Diffusion) | Suberic Acid [peroxisome] <=> Suberic Acid [cytosol] | several | - | - | 20086080, 16829065, 19801636, 10446294
Activation of Suberic Acid for Formation of Suberyl Carnitine | ATP + CoA + Suberic Acid => AMP + PPi + Suberyl Coenzyme A | cytosol | - | - | 16103133 Closed in the default model.
Production of Suberyl Carnitine | L-carnitine + Suberyl Coenzyme A <=> CoA + Suberyl Carnitine | peroxisome | - | CROT | 15060085, 18264800, 20560540
Formation of 3-Hydoxy-Suberyl Coa | H2O + O2 + Suberyl Coenzyme A => H2O2 + 3-Hydoxy-Suberyl Coenzyme A | peroxisome | 1.3.3.6, 4.2.1.17 | (EHHADH and ACOX1) or (ECH1 and ACOX1) | -
Formation of 3-Hydoxy-Suberic Acid | H2O + 3-Hydoxy-Suberyl Coenzyme A => CoA + H+ + 3-Hydoxy-Suberic Acid | peroxisome | - | - | -
Production of Sebacoyl Carnitine | L-carnitine + Sebacoyl Coenzyme A <=> CoA + Sebacoyl Carnitine | peroxisome | - | CROT | 15060085, 18264800, 20560540
Thioesterification of Sebacoylcoa for Release into Cytosol | H2O + Sebacoyl Coenzyme A => CoA + H+ + Sebacicacid | peroxisome | - | ACOT8 | 15007068, 18538142, 16141203
Formation of 3-Hydroxy-Sebacoyl Coa | H2O + O2 + Sebacoyl Coenzyme A => H2O2 + 3-Hydroxy-Sebacoyl Coenzyme A | peroxisome | 1.3.3.6, 4.2.1.17 | (EHHADH and ACOX1) or (ECH1 and ACOX1) | 8295400, 14708889, 1444166
Formation of 3-Hydroxy-Sebacic Acid | H2O + 3-Hydroxy-Sebacoyl Coenzyme A => CoA + H+ + 3-Hydroxy-Sebacic Acid | peroxisome | - | - | 8295400, 14708889, 1444166
Production of Dodecanedioyl Carnitine | L-carnitine + Dodecanedioyl Coenzyme A <=> CoA + Dodecanedioyl Carnitine | peroxisome | - | CROT | 15060085, 18264800, 20560540
Fatty Acid Beta Oxidation (C17->C15), Mitochondrial | CoA + FAD + H2O + heptadecanoyl-CoA + NAD+ => acetyl-CoA + FADH2 + H+ + NADH + pentadecanoyl-CoA | mitochondria | - | ACADVL and HADHA and HADHB | 18391478
Beta Oxidation of Long Chain Fatty Acid (Odd Chain) | 6 CoA + 6 FAD + 6 H2O + 6 NAD+ + pentadecanoyl-CoA => 6 acetyl-CoA + 6 FADH2 + 6 H+ + 6 NADH + propanoyl-CoA | mitochondria | 1.3.99.3 | ACADM or ACADS | 2565344
Fatty Acid Beta Oxidation (C15->C13), Mitochondrial | CoA + FAD + H2O + NAD+ + pentadecanoyl-CoA => acetyl-CoA + FADH2 + H+ + NADH + Tridecanoyl Coenzyme A | mitochondria | - | ACADVL and HADHA and HADHB | 18391478
Fatty Acid Beta Oxidation (C13->C11), Mitochondrial | CoA + FAD + H2O + NAD+ + Tridecanoyl Coenzyme A => acetyl-CoA + FADH2 + H+ + NADH + Undecanoyl Coenzyme A | mitochondria | - | ACADVL and HADHA and HADHB | 18391478
Fatty Acid Beta Oxidation (C11->C9), Mitochondrial | CoA + FAD + H2O + NAD+ + Undecanoyl Coenzyme A => acetyl-CoA + FADH2 + H+ + NADH + Nonanoyl Coenzyme A | mitochondria | - | ACADM and ECHS1 and HADH and ACAA2 | 18391478
Fatty Acid Beta Oxidation (C9->C7), Mitochondrial | CoA + FAD + H2O + NAD+ + Nonanoyl Coenzyme A => acetyl-CoA + FADH2 + H+ + NADH + Heptanoyl Coenzyme A | mitochondria | - | ACADM and ECHS1 and HADH and ACAA2 | 18391478
Fatty Acid Beta Oxidation (C7->C5), Mitochondrial | CoA + FAD + H2O + NAD+ + Heptanoyl Coenzyme A => acetyl-CoA + FADH2 + H+ + NADH + Pentanoyl Coenzyme A | mitochondria | - | ACADM and ECHS1 and HADH and ACAA2 | 18391478
Fatty Acid Beta Oxidation (C5->C3), Mitochondrial | CoA + FAD + H2O + NAD+ + Pentanoyl Coenzyme A => acetyl-CoA + FADH2 + H+ + NADH + propanoyl-CoA | mitochondria | - | ACADS and ECHS1 and HADH and ACAA2 | 10200137
Fatty Acid Beta Oxidation (C18:2->C16:2), Mitochondrial | CoA + FAD + H2O + linoleoyl-CoA + NAD+ => acetyl-CoA + FADH2 + H+ + NADH + 7,10-Hexadecadienoyl Coenzyme A | mitochondria | - | ACADVL and HADHA and HADHB | -
Fatty Acid Beta Oxidation (C16:2->C14:2), Mitochondrial | CoA + FAD + H2O + NAD+ + 7,10-Hexadecadienoyl Coenzyme A => acetyl-CoA + FADH2 + H+ + NADH + 5,8-Tetradecadienoyl Coenzyme A | mitochondria | - | ACADVL and HADHA and HADHB | 20195903, 20490924, 17143551
Fatty Acid Beta Oxidation (C18:2->C18:2Oh), Mitochondrial | FAD + H2O + linoleoyl-CoA => FADH2 + 3-Hydroxyoctadecadienoyl Coenzyme A | mitochondria | - | ACADVL and HADHA | 9510849
Transport of 3-Hydroxyoctadecadienoyl Coenzyme A from Mitochondria into Cytosol | 3-Hydroxyoctadecadienoyl Coenzyme A [mitochondria] <=> 3-Hydroxyoctadecadienoyl Coenzyme A [cytosol] | several | - | DBI | 20511713, 11859412, 16908521, 8001684
Fatty Acid Beta Oxidation (C22:5->C22:6), Mitochondrial | (4Z,7Z,10Z,13Z,16Z)-docosapentaenoyl-CoA + FAD => FADH2 + 2,4,7,10,13,16-Docosahexenoyl Coenzyme A | mitochondria | - | ACADVL | 17374501
Fatty Acid Beta Oxidation (C22:6->C22:5), Mitochondrial | H+ + NADPH + 2,4,7,10,13,16-Docosahexenoyl Coenzyme A => NADP+ + 3,7,10,13,16-Docosapentenoyl Coenzyme A | mitochondria | - | DECR1 | 7818482
Isomerization (C22:5), Mitochondrial | 3,7,10,13,16-Docosapentenoyl Coenzyme A => 2,7,10,13,16-Docosapentenoyl Coenzyme A | mitochondria | - | ECI1 | 15351645
Fatty Acid Beta Oxidation (C22:5->C20:4), Mitochondrial | CoA + H2O + NAD+ + 2,7,10,13,16-Docosapentenoyl Coenzyme A => acetyl-CoA + H+ + NADH + 5,8,11,14-Eicosatetraenoyl Coenzyme A | mitochondria | - | HADHA and HADHB | 20195903, 20490924, 17143551
Fatty Acid Beta Oxidation (C20:4->C18:4), Mitochondrial | CoA + FAD + H2O + NAD+ + 5,8,11,14-Eicosatetraenoyl Coenzyme A => acetyl-CoA + FADH2 + H+ + NADH + 3,6,9,12-Octadecatetraenoyl Coenzyme A | mitochondria | - | ACADVL and HADHA and HADHB | 20195903, 20490924, 17143551
Isomerization of (C18:4), Mitochondrial | 3,6,9,12-Octadecatetraenoyl Coenzyme A => 2,6,9,12-Octadecatetraenoyl Coenzyme A | mitochondria | - | ECI1 | 15351645
Fatty Acid Beta Oxidation (C18:4->C16:3), Mitochondrial | CoA + H2O + NAD+ + 2,6,9,12-Octadecatetraenoyl Coenzyme A => acetyl-CoA + H+ + NADH + 4,7,10-Hexadecatrienoyl Coenzyme A | mitochondria | - | HADHA and HADHB | 20195903, 20490924, 17143551
Fatty Acid Beta Oxidation (C22:6->C22:7), Mitochondrial | (4Z,7Z,10Z,13Z,16Z,19Z)-docosahexaenoyl-CoA + FAD => FADH2 + 2,4,7,10,13,16,19-Docosaheptenoyl Coenzyme A | mitochondria | - | ACADVL | 17374501
Fatty Acid Beta Oxidation (C22:7->C22:6), Mitochondrial | H+ + NADPH + 2,4,7,10,13,16,19-Docosaheptenoyl Coenzyme A => NADP+ + 3,7,10,13,16,19-Docosahexenoyl Coenzyme A | mitochondria | - | DECR1 | 7818482
Isomerization (C22:6), Mitochondrial | 3,7,10,13,16,19-Docosahexenoyl Coenzyme A => 2,7,10,13,16,19-Docosahexenoyl Coenzyme A | mitochondria | - | ECI1 | 15351645
Fatty Acid Beta Oxidation (C22:6->C20:5), Mitochondrial | CoA + H2O + NAD+ + 2,7,10,13,16,19-Docosahexenoyl Coenzyme A => acetyl-CoA + H+ + NADH + 5,8,11,14,17-Eicosapentenoyl Coenzyme A | mitochondria | - | ACADVL and HADHA and HADHB | 20195903, 20490924, 17143551
Fatty Acid Beta Oxidation (C20:5->C18:5), Mitochondrial | CoA + FAD + H2O + NAD+ + 5,8,11,14,17-Eicosapentenoyl Coenzyme A => acetyl-CoA + FADH2 + H+ + NADH + 3,6,9,12,15-Octadecapentenoyl Coenzyme A | mitochondria | - | ACADVL and HADHA and HADHB | 20195903, 20490924, 17143551
Isomerization (C18:5), Mitochondrial | 3,6,9,12,15-Octadecapentenoyl Coenzyme A => 2,6,9,12,15-Octadecapentenoyl Coenzyme A | mitochondria | - | ECI1 | 15351645
Fatty Acid Beta Oxidation (C18:5->C16:4), Mitochondrial | CoA + H2O + NAD+ + 2,6,9,12,15-Octadecapentenoyl Coenzyme A => acetyl-CoA + H+ + NADH + 4,7,10,13-Hexadecatetraenoyl Coenzyme A | mitochondria | - | ACADVL and HADHA and HADHB | 20195903, 20490924, 17143551
Hydrolysis of 5, 8, 11, 14, 17-Eicosapentenoylcoa to 5, 8, 11, 14, 17-Eicosapentenoic Acid | H2O + 5,8,11,14,17-Eicosapentenoyl Coenzyme A => CoA + H+ + 5,8,11,14,17-Eicosapentenoic Acid | mitochondria | 3.1.2.2 | ACOT7 or ACOT8 or ACOT13 or ACOT2 | 11755680
Fatty Acid Beta Oxidation (C24:1->C22:1), Peroxisomal | (15Z)-tetracosenoyl-CoA + CoA + H2O + NAD+ + O2 => acetyl-CoA + H+ + H2O2 + NADH + 13-Docosenoyl Coenzyme A | peroxisome | - | ACAA1 and EHHADH and HSD17B4 and ACOX1 | 20626744
Fatty Acid Beta Oxidation (C22:1->C20:1), Peroxisomal | CoA + H2O + NAD+ + O2 + 13-Docosenoyl Coenzyme A => acetyl-CoA + H+ + H2O2 + NADH + 11-Eicosenoyl Coenzyme A | peroxisome | - | ACAA1 and EHHADH and HSD17B4 and ACOX1 | 20626744
Fatty Acid Beta Xoidation (C20:1->C18:1), Peroxisomal | CoA + H2O + NAD+ + O2 + 11-Eicosenoyl Coenzyme A => acetyl-CoA + H+ + H2O2 + NADH + 9-Octadecenoyl Coenzyme A | peroxisome | - | ACAA1 and EHHADH and HSD17B4 and ACOX1 | 20626744, 3821403
Fatty Acid Beta Xoidation (C18:1->C16:1), Peroxisomal | CoA + H2O + NAD+ + O2 + 9-Octadecenoyl Coenzyme A => acetyl-CoA + H+ + H2O2 + NADH + 7-Hexadecenoyl Coenzyme A | peroxisome | - | ACAA1 and EHHADH and HSD17B4 and ACOX1 | 10709653, 11296696, 11330072, 16766224, 3821403
Fatty Acid Beta Xoidation (C16:1->C14:1), Peroxisomal | CoA + H2O + NAD+ + O2 + 7-Hexadecenoyl Coenzyme A => acetyl-CoA + H+ + H2O2 + NADH + 5-Tetradecenoyl Coenzyme A | peroxisome | - | ACAA1 and EHHADH and HSD17B4 and ACOX1 | 10709653, 11296696, 11330072, 16766224
Fatty Acid Beta Xoidation (C14:1->C12:1), Peroxisomal | CoA + H2O + NAD+ + O2 + 5-Tetradecenoyl Coenzyme A => (3Z)-dodecenoyl-CoA + acetyl-CoA + H+ + H2O2 + NADH | peroxisome | - | ACAA1 and EHHADH and HSD17B4 and ACOX1 | 10709653, 11296696, 11330072, 16766224
Fatty Acid Beta Oxidation (C5->C5Oh), Mitochondrial | 3-methylcrotonyl-CoA + H2O => 3-Hydroxyisovaleryl Coenzyme A | mitochondria | - | - | 8582058
Transport of 3-Hydroxyisovalerylcoa from Mitochondria into the Cytosol | 3-Hydroxyisovaleryl Coenzyme A [mitochondria] <=> 3-Hydroxyisovaleryl Coenzyme A [cytosol] | several | - | DBI | 20511713, 11859412, 16908521, 8001684
Fatty Acid Beta Oxidation Trans (C18:2->C16:2), Mitochondrial | (6Z,9Z)-octadecadienoyl-CoA + CoA + FAD + H2O + NAD+ => acetyl-CoA + FADH2 + H+ + NADH + Trans7,10-Hexadecadienoyl Coenzyme A | mitochondria | - | ACADVL and HADHA and HADHB | 20195903, 20490924, 17143551
Fatty Acid Beta Oxidation (C16:2->C16:2Oh), Mitochondrial | FAD + H2O + Trans7,10-Hexadecadienoyl Coenzyme A => FADH2 + 3-Hydroxy Trans7,10-Hexadecadienoyl Coenzyme A | mitochondria | - | ACADVL and HADHA | 21281499
Transport of 3-Hydroxy Trans7, 10-Hexadecadienoylcoa from Mitochondria into Cytosol | 3-Hydroxy Trans7,10-Hexadecadienoyl Coenzyme A [mitochondria] <=> 3-Hydroxy Trans7,10-Hexadecadienoyl Coenzyme A [cytosol] | several | - | DBI | 20511713, 11859412, 16908521, 8001684
Fatty Acid Beta Oxidation Trans (C16:2->C14:2), Mitochondrial | CoA + FAD + H2O + NAD+ + Trans7,10-Hexadecadienoyl Coenzyme A => acetyl-CoA + FADH2 + H+ + NADH + Trans5,8Tetradecadienoyl Coenzyme A | mitochondria | - | ACADVL and HADHA and HADHB | 20195903, 20490924, 17143551
Fatty Acid Beta Oxidation (C14:2->C14:2Oh), Mitochondrial | FAD + H2O + Trans5,8Tetradecadienoyl Coenzyme A => FADH2 + 3-Hydroxy Trans5,8Tetradecadienoyl Coenzyme A | mitochondria | - | ACADVL and HADHA | 21281499
Transport of 3-Hydroxytetradeca Dienoyl Coenzyme A from Mitochondria into Cytosol | 3-Hydroxy Trans5,8Tetradecadienoyl Coenzyme A [mitochondria] <=> 3-Hydroxy Trans5,8Tetradecadienoyl Coenzyme A [cytosol] | several | - | DBI | 20511713, 11859412, 16908521, 8001684
Fatty Acid Beta Oxidation Trans (C14:2->C12:2), Mitochondrial | CoA + FAD + H2O + NAD+ + Trans5,8Tetradecadienoyl Coenzyme A => acetyl-CoA + FADH2 + H+ + NADH + Trans3,6Dodecadienoyl Coenzyme A | mitochondria | - | ACADVL and HADHA and HADHB | 20195903, 20490924, 17143551
Isomerization Trans (C12:2), Mitochondrial | Trans3,6Dodecadienoyl Coenzyme A => Trans2,6Dodecadienoyl Coenzyme A | mitochondria | - | ECI1 | 15351645
Fatty Acid Beta Oxidation Trans (C12:2->C10:1), Mitochondrial | CoA + H2O + NAD+ + Trans2,6Dodecadienoyl Coenzyme A => acetyl-CoA + H+ + NADH + Trans4Decenoyl Coenzyme A | mitochondria | - | ECHS1 and HADH and ACAA2 | 20195903, 20490924, 17143551
Fatty Acid Beta Oxidation Trans (C10:1->C10:2), Mitochondrial | FAD + Trans4Decenoyl Coenzyme A => FADH2 + Cis2Trans4Decadienoyl Coenzyme A | mitochondria | - | ACADM | 15337167
Fatty Acid Beta Oxidation Trans (C10:2->C10:1), Mitochondrial | H+ + NADPH + Cis2Trans4Decadienoyl Coenzyme A => NADP+ + trans-3-decenoyl-CoA | mitochondria | - | DECR1 | 7818482
Hydrolysis of Trans7, 10-Hexadecadienoylcoa to 7Z, 10Z-Hexadecadienoic Acid | H2O + Trans7,10-Hexadecadienoyl Coenzyme A => CoA + H+ + 7Z,10Z-Hexadecadienoic Acid | mitochondria | 3.1.2.2 | ACOT7 or ACOT8 or ACOT13 or ACOT2 | 11755680
Transport of Glutaryl Coenzyme A from Mitochondria into Cytosol | glutaryl-CoA [mitochondria] <=> glutaryl-CoA [cytosol] | several | - | DBI | 20511713, 11859412, 16908521, 8001684
Transport of Isovaleryl Coenzyme A from Mitochondria into Cytosol | isovaleryl-CoA [mitochondria] => isovaleryl-CoA [cytosol] | several | - | DBI | 20511713, 11859412, 16908521, 8001684
Uptake of Vaccenic Acid | ATP [cytosol] + cis-vaccenic acid [extracellular] + CoA [cytosol] => AMP [cytosol] + PPi [cytosol] + 11-Octadecenoyl Coenzyme A [cytosol] | several | - | SLC27A5 or SLC27A6 or SLC27A1 or SLC27A2 or SLC27A3 or SLC27A4 | 16868315, 17901542, 16357361, 17495600
Transport of 3-Hydroxy-Octadecenoyl Carnitine into Extra Cellular Space | 3-Hydroxy-Octadecenoyl Carnitine [cytosol] => 3-Hydroxy-Octadecenoyl Carnitine [extracellular] | several | - | - | 19720082 Closed in the default model.
Activation of Succinate | ATP + CoA + succinate => AMP + PPi + succinyl-CoA | cytosol | - | - | 16103133
Transport of Myristoyl Carnitine into Extra Cellular Space | tetradecenoylcarnitine(5) [cytosol] => tetradecenoylcarnitine(5) [extracellular] | several | - | - | 19720082 Closed in the default model.
Transport of Tetradecenoyl Carnitine into Extra Cellular Space | Tetradecenoyl Carnitine [cytosol] => Tetradecenoyl Carnitine [extracellular] | several | - | - | 19720082 Closed in the default model.
Acylcoa Hydrolase, Cis, Cis-11, 14-Eicosadienoyl Coenzyme A | (11Z,14Z)-eicosadienoyl-CoA + H2O => CoA + H+ + Cis,Cis-11,14-Eicosadienoic Acid | cytosol | 3.1.2.2 | - | -
Acylcoa Hydrolase, Cytosolic | H2O + hexanoyl-CoA => CoA + H+ + Hexanoate (N-C6:0) | cytosol | 3.1.2.2 | - | - Closed in the default model.
Hydrolysis of Tetradecadienoyl Coenzyme A to Cis-5, 8-Tetradecadienoic Acid | H2O + Tetradecadienoyl Coenzyme A => CoA + H+ + Cia-5,8, Tetradecadienoic Acid | cytosol | 3.1.2.2 | - | - Closed in the default model.
Hydrolysis of Fatty Acyl Coenzyme A (14:1) | H2O + Tetradecenoyl Coenzyme A (N-C14:1) => (9E)-tetradecenoic acid + CoA + H+ | cytosol | - | ACOT1 | - Closed in the default model.
Formation of Hexanoic Acid | H2O + hexanoyl-CoA => CoA + H+ + hexanoic acid | cytosol | - | - | 8371066 Closed in the default model.
Formation of 5-Hydroxy-Hexanoate | H+ + hexanoic acid + NADPH + O2 => H2O + NADP+ + 5-Hydroxyhexanoic Acid | cytosol | - | - | 8371066 Closed in the default model.
Formation of 7-Hydroxy-Octanoate | H+ + NADPH + O2 + octanoic acid => H2O + NADP+ + 7-Hydroxy-Octanoate | cytosol | - | - | 8799296, 2094705 Closed in the default model.
Formation of Ethylmalonyl Coa | butyryl-CoA + CO2 => H+ + Ethylmalonyl Coenzyme A | cytosol | - | - | 500826, 8283379, 22133302, 8725270 Closed in the default model.
Formation of Ethylmalonic Acid | H2O + Ethylmalonyl Coenzyme A => CoA + H+ + Ethylmalonic Acid | cytosol | - | - | 500826, 8283379, 22133302, 8725270 Closed in the default model.
Formation of Methyl-Succinyl Coa | Ethylmalonyl Coenzyme A => Methyl-Succinyl Coenzyme A | cytosol | 1.1.1.27 | - | 8799296, 2094705 Closed in the default model.
Formation of Methyl-Succinate | H2O + Methyl-Succinyl Coenzyme A => CoA + H+ + Methyl-Succinate | cytosol | - | - | 8799296, 2094705 Closed in the default model.
Dehydrogenation of Heptadecanoyl Coa | FAD + heptadecanoyl-CoA => FADH2 + Trans-Delta-2-Heptadecanoyl Coenzyme A | mitochondria | 1.3.8.8 | ACADL | -
Hydrolysis of Heptadecenoyl Coa | H2O + Trans-Delta-2-Heptadecanoyl Coenzyme A => CoA + H+ + Trans-Delta-2-Heptadecanoic Acid | mitochondria | 3.1.2.2 | ACOT7 or ACOT8 or ACOT13 or ACOT2 | 11755680
Hydrolysis of Trans, Cis, Cis-2, 11, 14-Eicosatrienoyl Coenzyme A to Trans, Cis, Cis-2, 11, 14-Eicosatrienoic Acid | H2O + trans,cis,cis-2,11,14-eicosatrienoyl-CoA => CoA + H+ + Trans,Cis,Cis-2,11,14-Eicosatrienoic Acid | cytosol | 3.1.2.2 | ACOT7 or ACOT13 or ACOT11 or ACOT1 | 11755680 Closed in the default model.
Electron Transfer Flavoprotein | FADH2 + Electron Transfer Flavoprotein Oxidized => FAD + Electron Transfer Flavoprotein Reduced | mitochondria | - | ETFB and ETFA | 3170610, 7601336
Electron Transfer Flavoprotein-Ubiquinone Oxidoreductase | ubiquinone + Electron Transfer Flavoprotein Reduced => ubiquinol + Electron Transfer Flavoprotein Oxidized | mitochondria | 1.5.5.1 | ETFDH | 10444348, 12049629
Peroxisomal Acyl Coenzyme A Thioesterase | H2O + phytanoyl-CoA => CoA + H+ + Phytanate | peroxisome | - | ACOT2 | 10944470
Fatty Acid Activation (C16Br), Peroxisomal | ATP + CoA + Phytanate => AMP + phytanoyl-CoA + PPi | peroxisome | - | SLC27A2 | 11591435
Boundary reactions, extracellular, both ways: Cis,Cis-11,14-Eicosadienoic Acid.

Subsystem: Fatty acid oxidation